One subsystem of HOP62 (SysBioChalmers/EnzymeConstrained_humanModels), a genome-scale metabolic model of Homo sapiens: 13 reactions and 9 genes.

reaction | equation | compartment | EC | gene rule | PMID
Medium-Chain Acyl Coenzyme A Dehydrogenase | 4(R),8-dimethyl-nonanoyl-CoA + FAD -> 4(R),8-dimethyl-trans-2-nonenoyl-CoA + FADH2 | mitochondria | 1.3.8.7, 1.3.8.8 | ACADM | 10407780, 9819701, 9469587
HMR_3523 | 4(R),8-dimethyl-trans-2-nonenoyl-CoA + H2O -> 3(S)-hydroxy-4(R),8-dimethyl-nonanoyl-CoA | mitochondria | 4.2.1.17 | HADHA and EHHADH and ECHS1 | 10407780, 9819701, 9469587
HMR_3524 | 3(S)-hydroxy-4(R),8-dimethyl-nonanoyl-CoA + NAD+ -> 3-oxo-4(R),8-dimethyl-nonanoyl-CoA + H+ + NADH | mitochondria | 1.1.1.35, 1.1.1.211 | HSD17B10 and HADHA and HADH | 10407780, 9819701, 9469587
HMR_3525 | 3-oxo-4(R),8-dimethyl-nonanoyl-CoA + CoA -> 2(R),6-dimethyl-heptanoyl-CoA + acetyl-CoA | mitochondria | 2.3.1.16, 1.1.1.211 | HADHA and HADHB and ACAA2 | 10407780, 9819701, 9469587
HMR_3526 | 2(R),6-dimethyl-heptanoyl-CoA -> 2(S),6-dimethyl-heptanoyl-CoA | mitochondria | 5.1.99.4 | AMACR | 10407780, 9819701, 9469587
HMR_3527 | 2(S),6-dimethyl-heptanoyl-CoA + FAD -> 2,6-dimethyl-trans-2-heptenoyl-CoA + FADH2 | mitochondria | 1.3.8.7, 1.3.8.8 | ACADM | 10407780, 9819701, 9469587
HMR_3528 | 2,6-dimethyl-trans-2-heptenoyl-CoA + H2O -> 3(S)-hydroxy-2(S),6-dimethyl-heptanoyl-CoA | mitochondria | 4.2.1.17 | HADHA and EHHADH and ECHS1 | 9469587, 10407780, 9819701
HMR_3529 | 3(S)-hydroxy-2(S),6-dimethyl-heptanoyl-CoA + NAD+ -> 3-oxo-(2S)-methylisocapryloyl-CoA + H+ + NADH | mitochondria | 1.1.1.35, 1.1.1.211 | HSD17B10 and HADHA and HADH | 10407780, 9819701, 9469587
HMR_3530 | 3-oxo-(2S)-methylisocapryloyl-CoA + CoA -> 4-methyl-pentanoyl-CoA + propanoyl-CoA | mitochondria | 2.3.1.16, 1.1.1.211 | HADHA and HADHB and ACAA2 | 10407780, 9819701, 9469587
HMR_3531 | 4-methyl-pentanoyl-CoA + FAD -> 4-methyl-trans-2-pentenoyl-CoA + FADH2 | mitochondria | 1.3.8.7, 1.3.8.8 | ACADM | 9469587, 9819701, 10407780
HMR_3532 | 4-methyl-trans-2-pentenoyl-CoA + H2O -> 3(S)-hydroxy-4-methyl-pentanoyl-CoA | mitochondria | 4.2.1.17 | HADHA and EHHADH and ECHS1 | 10407780, 9819701, 9469587
HMR_3533 | 3(S)-hydroxy-4-methyl-pentanoyl-CoA + NAD+ -> 3-oxo-4-methyl-pentanoyl-CoA + H+ + NADH | mitochondria | 1.1.1.35, 1.1.1.211 | HSD17B10 and HADHA and HADH | 10407780, 9819701, 9469587
HMR_3534 | 3-oxo-4-methyl-pentanoyl-CoA + CoA -> acetyl-CoA + isobutyryl-CoA | mitochondria | 2.3.1.16, 1.1.1.211 | HADHA and HADHB and ACAA2 | 10407780, 9819701, 9469587

Subsystem: Beta oxidation of branched-chain fatty acids (mitochondrial)